Fatty acid biosynthesis in Streptococcus agalactiae NEM316
Subsystem of AGORA2 Streptococcus agalactiae NEM316, a genome-scale metabolic model of Streptococcus agalactiae NEM316, version 2.01. It holds 3 reactions and 1 gene.

reaction | equation | compartment | EC | gene rule | PMID
HOPC4OR: 3-Hydroxy-OPC4-CoA :NAD+ Oxidoreductase | 3-Hydroxy-OPC4-CoA + NAD+ <=> 3-Oxo-OPC4-CoA + H+ + NADH | cytosol | - | GBS_RS08980 | -
HOPC6OR: 3-Hydroxy-OPC6-CoA:NAD+ Oxidoreductase | 3-Hydroxy-OPC6-CoA + NAD+ <=> 3-Oxo-OPC6-CoA + H+ + NADH | cytosol | - | GBS_RS08980 | -
HOPC8OR: 3-Hydroxy-OPC8-CoA:NAD+ Oxidoreductase | 3-Hydroxy-OPC8-CoA + NAD+ <=> 3-Oxo-OPC8-CoA + H+ + NADH | cytosol | - | GBS_RS08980 | -